Organism: Homo sapiens
Category: Metabolite Pathway / Metabolic

Description
A triglyceride (TG, triacylglycerol, TAG, or triacylglyceride) is an ester derived from glycerol and three fatty acids. Triglycerides are the main constituents of body fat in humans and other animals, as well as vegetable fat. They are also present in the blood to enable the bidirectional transference of adipose fat and blood glucose from the liver, and are a major component of human skin oils. (Wikipedia) De novo biosynthesis of triglycerides is also known as the phosphatidic acid pathway, and it is mainly associated with the liver and adipose tissue. All membrane-localized enzymes are coloured dark green in the image. First, dihydroxyacetone phosphate (or glycerone phosphate) from glycolysis is used by the cytosolic enzyme glycerol-3-phosphate dehydrogenase [NAD(+)] to synthesize sn-glycerol 3-phosphate. Second, the mitochondrial outer membrane enzyme glycerol-3-phosphate acyltransferase esterifies an acyl-group to the sn-1 position of sn-glycerol 3-phosphate to form 1-acyl-sn-glycerol 3-phosphate (lysophosphatidic acid or LPA). The next three steps are localized to the endoplasmic reticulum membrane. The enzyme 1-acyl-sn-glycerol-3-phosphate acyltransferase converts LPA into phosphatidic acid (1,2-diacyl-sn-glycerol 3-phosphate) by esterifying an acyl-group to the sn-2 position of the glycerol backbone. Next, magnesium-dependent phosphatidate phosphatase catalyzes the conversion of phosphatidic acid into diacylglycerol. Last, the enzyme diacylglycerol O-acyltransferase synthesizes triacylglycerol from diacylglycerol and a fatty acyl-CoA.

Proteins
Glycerol-3-phosphate acyltransferase 1, mitochondrial (GPAM, Q9HCL2); Glycerol-3-phosphate dehydrogenase [NAD(+)], cytoplasmic (GPD1, P21695); 1-acyl-sn-glycerol-3-phosphate acyltransferase alpha (AGPAT1, Q99943); Diacylglycerol O-acyltransferase 1 (DGAT1, O75907); Phosphatidate phosphatase LPIN1 (LPIN1, Q14693)

Metabolites
Coenzyme A; DG(18:1(11Z)/14:0/0:0); Dihydroxyacetone phosphate; Glycerol 3-phosphate; Hydrogen Ion; LPA(18:1(11Z)/0:0); NAD; NADH; Oleoyl-CoA; PA(18:1(11Z)/14:0); Phosphate; TG(18:1(11Z)/14:0/18:1(9Z))[iso6]; Tetradecanoyl-CoA; Water; cis-Vaccenoyl-CoA

Steps
1. NADH + Dihydroxyacetone phosphate + Hydrogen Ion => NAD + Glycerol 3-phosphate; catalyst: Glycerol-3-phosphate dehydrogenase [NAD(+)], cytoplasmic (GPD1)
2. Glycerol 3-phosphate + cis-Vaccenoyl-CoA => Coenzyme A + LPA(18:1(11Z)/0:0); catalyst: Glycerol-3-phosphate acyltransferase 1, mitochondrial (GPAM)
3. Tetradecanoyl-CoA + LPA(18:1(11Z)/0:0) => Coenzyme A + PA(18:1(11Z)/14:0); catalyst: 1-acyl-sn-glycerol-3-phosphate acyltransferase alpha (AGPAT1)
4. Water + PA(18:1(11Z)/14:0) => DG(18:1(11Z)/14:0/0:0) + Phosphate; catalyst: Phosphatidate phosphatase LPIN1 (LPIN1)
5. DG(18:1(11Z)/14:0/0:0) + Oleoyl-CoA => Coenzyme A + TG(18:1(11Z)/14:0/18:1(9Z))[iso6]; catalyst: Diacylglycerol O-acyltransferase 1 (DGAT1)

Linked pathways
Glycolysis via Dihydroxyacetone phosphate

References
PMID 18238778, PMID 21873652, PMID 16214399, PMID 8944226, PMID 24549054, PMID 7772607, PMID 14702039, PMID 17974005

Pathway: De Novo Triacylglycerol Biosynthesis TG(18:1(11Z)/14:0/18:1(9Z)) (SMP0016048, PW016923)